ethanol degradation I in an organism or community that the file does not name
Subsystem of TRUNC_070 (petemeng/metagenomics-best-practices), a genome-scale metabolic model of an organism or community that the file does not name. It holds 18 reactions and 2 genes.

- NAD + Ethanol ⇌ H+ + NADH + Acetaldehyde in the cytosol. Ethanol:NAD+ oxidoreductase (EC 1.1.1.1), encoded by TRUNC_070__k141_11329_27 or TRUNC_070__k141_2431_24.
- NAD + Glycerol ⇌ H+ + NADH + D-Glyceraldehyde in the cytosol. Glycerol:NAD+ oxidoreductase (EC 1.1.1.1), encoded by TRUNC_070__k141_11329_27 or TRUNC_070__k141_2431_24.
- NAD + Retinol ⇌ H+ + NADH + Retinal in the cytosol. Retinol:NAD+ oxidoreductase (EC 1.1.1.1), encoded by TRUNC_070__k141_11329_27 or TRUNC_070__k141_2431_24.
- NADH + Mevaldate → NAD + Mevalonic acid in the cytosol. (R)-Mevalonate:NAD+ oxidoreductase (EC 1.1.1.1), encoded by TRUNC_070__k141_11329_27 or TRUNC_070__k141_2431_24.
- H+ + NADH + Propanal ⇌ NAD + Optal in the cytosol. Propane-1,3-diol:NAD+ 1-oxidoreductase (EC 1.1.1.1), encoded by TRUNC_070__k141_11329_27 or TRUNC_070__k141_2431_24.
- NAD + 2-phenylethanol ⇌ H+ + NADH + alpha-Tolualdehyde in the cytosol. Phenylethylalcohol:NAD+ oxidoreductase (EC 1.1.1.1), encoded by TRUNC_070__k141_11329_27 or TRUNC_070__k141_2431_24.
- NAD + Tyrosol ⇌ H+ + NADH + 4-Hydroxyphenylacetaldehyde in the cytosol. 4-Hydroxyphenylethanol:NAD+ oxidoreductase (EC 1.1.1.1), encoded by TRUNC_070__k141_11329_27 or TRUNC_070__k141_2431_24.
- NAD + 5beta-Cholestane-3alpha,7alpha,26-triol ⇌ H+ + NADH + 3alpha,7alpha-Dihydroxy-5beta-cholestan-26-al in the cytosol. rxn03282 (EC 1.1.1.1), encoded by TRUNC_070__k141_11329_27 or TRUNC_070__k141_2431_24.
- NAD + 3,4-Dihydroxyphenylethyleneglycol ⇌ H+ + NADH + 3,4-Dihydroxymandelaldehyde in the cytosol. 3,4-Dihydroxyphenylethyleneglycol:NAD+ oxidoreductase (EC 1.1.1.1), encoded by TRUNC_070__k141_11329_27 or TRUNC_070__k141_2431_24.
- NAD + Isoamyl alcohol ⇌ H+ + NADH + 3-Methylbutanal in the cytosol. 3-Methylbutanol:NAD(P) oxidoreductase (EC 1.1.1.1), encoded by TRUNC_070__k141_11329_27 or TRUNC_070__k141_2431_24.
- NAD + 1-Naphthalenemethanol ⇌ H+ + NADH + 1-Naphthaldehyde in the cytosol. 1-hydroxymethylnaphthalene:NAD+ oxidoreductase (EC 1.1.1.1), encoded by TRUNC_070__k141_11329_27 or TRUNC_070__k141_2431_24.
- NAD + (2-Naphthyl)methanol ⇌ H+ + NADH + 2-Naphthaldehyde in the cytosol. (2-naphthyl)methanol:NAD+ oxidoreductase (EC 1.1.1.1), encoded by TRUNC_070__k141_11329_27 or TRUNC_070__k141_2431_24.
- H+ + NADH + Chloral hydrate → H2O + NAD + Trichloroethanol in the cytosol. Trichloroethanol:NAD+ oxidoreductase (EC 1.1.1.1), encoded by TRUNC_070__k141_11329_27 or TRUNC_070__k141_2431_24.
- H+ + NADH + Aldophosphamide ⇌ NAD + Alcophosphamide in the cytosol. alcophosphamide:NAD+ oxidoreductase (EC 1.1.1.1), encoded by TRUNC_070__k141_11329_27 or TRUNC_070__k141_2431_24.
- NAD + 2-Phenyl-1,3-propanediol monocarbamate ⇌ H+ + NADH + 3-Carbamoyl-2-phenylpropionaldehyde in the cytosol. 2-phenyl-1,3-propanediol monocarbamate:NAD+ oxidoreductase (EC 1.1.1.1), encoded by TRUNC_070__k141_11329_27 or TRUNC_070__k141_2431_24.
- NAD + 4-Hydroxy-5-phenyltetrahydro-1,3-oxazin-2-one ⇌ H+ + NADH + 5-Phenyl-1,3-oxazinane-2,4-dione in the cytosol. 4-hydroxy-5-phenyltetrahydro-1,3-oxazin-2-one:NAD+ oxidoreductase (EC 1.1.1.1), encoded by TRUNC_070__k141_11329_27 or TRUNC_070__k141_2431_24.
- NAD + trans-3-Chloro-2-propene-1-ol ⇌ H+ + NADH + 3-Chloroallyl aldehyde in the cytosol. trans-3-Chloro-2-propene-1-ol:NAD+ oxidoreductase (EC 1.1.1.1), encoded by TRUNC_070__k141_11329_27 or TRUNC_070__k141_2431_24.
- NAD + cis-3-Chloro-2-propene-1-ol ⇌ H+ + NADH + cis-3-Chloroallyl aldehyde in the cytosol. cis-3-Chloro-2-propene-1-ol:NAD+ oxidoreductase (EC 1.1.1.1), encoded by TRUNC_070__k141_11329_27 or TRUNC_070__k141_2431_24.

Genes: TRUNC_070__k141_11329_27, TRUNC_070__k141_2431_24